One subsystem of AGORA2 Enterococcus faecium UAA1019, a genome-scale metabolic model of Enterococcus faecium UAA1019, version 2.01: 9 reactions and 10 genes.

1. acyl-carrier protein synthase, EC 2.7.8.7
   apoprotein + CoA → acyl carrier protein + H+ + adenosine 3,5-bismonophosphate(4-)  (cytosol)
   Genes: U9Q_RS04735

2. 2-dehydropantoate 2-reductase, EC 1.1.1.169
   2-Dehydropantoate + H+ + NADPH → NADP+ + (R)-Pantoate  (cytosol)
   Genes: 1158547.3.298.peg or 1158547.3.639.peg

3. Pantothenate Kinase, EC 2.7.1.33
   ATP + (R)-Pantothenate → D-4-Phosphopantothenate + ADP + H+  (cytosol)
   Genes: 1158547.3.81_7.peg

4. Phosphopantothenate-Cysteine Ligase, EC 6.3.2.-, 6.3.2.5
   D-4-Phosphopantothenate + ATP + L-cysteine → N-((R)-4-Phosphopantothenoyl)-L-cysteine + AMP + H+ + Diphosphate  (cytosol)
   Genes: U9Q_RS14190 or U9Q_RS14195

5. Phosphopantothenoylcysteine Decarboxylase, EC 4.1.1.36
   N-((R)-4-Phosphopantothenoyl)-L-cysteine + H+ → CO2 + Pantetheine 4-phosphate  (cytosol)
   Genes: 1158547.3.680.peg

6. Phosphopantetheine Adenylyltransferase (Ec 2.7.7.3)
   ATP + H+ + Pantetheine 4-phosphate → Dephospho-CoA + Diphosphate  (cytosol)
   Genes: 1158547.3.1817_15.peg

7. Dephospho Coenzyme A Kinase, EC 2.7.1.24
   ATP + Dephospho-CoA → ADP + CoA + H+  (cytosol)
   Genes: 1158547.3.2136_12.peg

8. ATP:Pantothenate 4-Phosphotransferase, EC 2.7.1.33
   ATP + pantetheine ⇌ ADP + H+ + Pantetheine 4-phosphate  (cytosol)
   Genes: 1158547.3.81_7.peg

9. (R)-4-Phosphopantothenate:L-Cysteine Ligase Ec:6.3.2.5
   D-4-Phosphopantothenate + CTP + L-cysteine → N-((R)-4-Phosphopantothenoyl)-L-cysteine + CMP + H+ + Diphosphate  (cytosol)
   Genes: 1158547.3.681.peg

Genes: U9Q_RS04735, 1158547.3.2136_12.peg, 1158547.3.298.peg, 1158547.3.639.peg, 1158547.3.81_7.peg, 1158547.3.680.peg, U9Q_RS14190, U9Q_RS14195, 1158547.3.1817_15.peg, 1158547.3.681.peg

Subsystem: CoA synthesis